PC (cumbof/muODE): glyoxylate cycle
Organism: an organism or community that the file does not name
8 reactions and 1 gene.

- H2O + Acetyl-CoA + Oxaloacetate → H+ + CoA + Citrate in the cytosol. acetyl-CoA:oxaloacetate C-acetyltransferase (thioester-hydrolysing) (EC 2.3.3.3, 2.3.3.16, 2.3.3.1), no gene assigned.
- Citrate ⇌ Isocitrate in the cytosol. citrate hydroxymutase (EC 4.2.1.3), encoded by CP102288_1_1396.
- Isocitrate ⇌ H2O + cis-Aconitate in the cytosol. isocitrate hydro-lyase (cis-aconitate-forming) (EC 4.2.1.3), encoded by CP102288_1_1396.
- Citrate ⇌ H2O + cis-Aconitate in the cytosol. citrate hydro-lyase (cis-aconitate-forming) (EC 4.2.1.3), encoded by CP102288_1_1396.
- D-threo-Isocitric acid ⇌ H2O + cis-Aconitate in the cytosol. isocitrate hydro-lyase (cis-aconitate-forming) (EC 4.2.1.3), encoded by CP102288_1_1396.
- D-erythro-Isocitric acid ⇌ H2O + cis-Aconitate in the cytosol. isocitrate hydro-lyase (cis-aconitate-forming) (EC 4.2.1.3), encoded by CP102288_1_1396.
- Citrate ⇌ D-threo-Isocitric acid in the cytosol. citrate hydroxymutase (EC 4.2.1.3), encoded by CP102288_1_1396.
- Citrate ⇌ D-erythro-Isocitric acid in the cytosol. citrate hydroxymutase (EC 4.2.1.3), encoded by CP102288_1_1396.